Lipopolysaccharide biosynthesis in an organism or community that the file does not name
Subsystem of gimme_rna_output (diCenzo-GC/Tn-Core), a genome-scale metabolic model of an organism or community that the file does not name. It holds 18 reactions and 8 genes.
The model file names no subsystems; reactions are grouped by the subsystem or pathway that their identifiers have in BiGG, VMH, KEGG or MetaCyc, so a group may be only a fragment of its pathway.

1. 3 Hydroxytetradecanoly acyl carrier protein UDP N acetyl (rxn06729_c0), EC 2.3.1.129
   HMA + UDP-N-acetylglucosamine → ACP + UDP-3-O-(beta-hydroxymyristoyl)-N-acetylglucosamine  (cytosol)
   Genes: smc02091
   Note: PROTEIN_ASSOCIATION:lpxA;KEGG_RID:R04567;PROTEIN_CLASS:2.3.1.129

2. UDP-3-O-acetylglucosamine deacetylase (rxn03146_c0), EC 3.5.1.108
   H2O + UDP-3-O-(beta-hydroxymyristoyl)-N-acetylglucosamine ⇌ Acetate + UDP-3-O-(beta-hydroxymyristoyl)-D-glucosamine  (cytosol)
   Genes: smc01875
   Note: PROTEIN_ASSOCIATION:lpxC;KEGG_RID:R04587;PROTEIN_CLASS:3.5.1.-

3. UDP-3-O-(3-hydroxymyristoyl)glucosamine acyltransferase (rxn06723_c0), EC 2.3.1.191
   HMA + UDP-3-O-(beta-hydroxymyristoyl)-D-glucosamine → H+ + ACP + UDP-2,3-bis(3-hydroxytetradecanoyl)glucosamine  (cytosol)
   Genes: smc02093
   Note: PROTEIN_ASSOCIATION:lpxD;KEGG_RID:R04550;PROTEIN_CLASS:2.3.1.-

4. UDP-2,3-bis(3-hydroxytetradecanoyl)-beta-D-glucosamine:2,3-bis-(3- (rxn03159_c0), EC 2.4.1.182
   Lipid X + UDP-2,3-bis(3-hydroxytetradecanoyl)glucosamine ⇌ UDP + Lipid A disaccharide  (cytosol)
   Genes: smc02089
   Note: PROTEIN_ASSOCIATION:lpxB;KEGG_RID:R04606;PROTEIN_CLASS:2.4.1.182

5. ATP:2,3,2',3'-tetrakis(3-hydroxytetradecanoyl)-D-glucosaminyl-beta- (rxn03181_c0), EC 2.7.1.130
   ATP + Lipid A disaccharide ⇌ ADP + Lipid IV(A)  (cytosol)
   Genes: smc00892
   Note: PROTEIN_ASSOCIATION:lpxK;KEGG_RID:R04657;PROTEIN_CLASS:2.7.1.130

6. 3-deoxy-D-manno-octulosonic acid transferase (rxn03182_c0), EC 2.4.99.12
   CMP-KDO + Lipid IV(A) → CMP + KDO-lipid IV(A)  (cytosol)
   Genes: unknown gene
   Note: PROTEIN_ASSOCIATION:Unknown;KEGG_RID:R04658;PROTEIN_CLASS:2.-.-.-

7. 3-deoxy-D-manno-octulosonic acid transferase (rxn03439_c0), EC 2.4.99.13
   CMP-KDO + KDO-lipid IV(A) → CMP + kdo2-lipid iva  (cytosol)
   Genes: unknown gene
   Note: PROTEIN_ASSOCIATION:Unknown;KEGG_RID:R05074;PROTEIN_CLASS:2.-.-.-

8. Endotoxin Synthesis (lauroyl transferase) (rxn06865_c0), EC 2.3.1.-, 2.3.1.241
   Dodecanoyl-ACP + kdo2-lipid iva → ACP + Lauroyl-KDO2-lipid IV(A)  (cytosol)
   Genes: smc04268
   Note: PROTEIN_ASSOCIATION:msbB;KEGG_RID:R05146;PROTEIN_CLASS:2.3.1.-

9. Endotoxin Synthesis (myristoyl transferase) (rxn06848_c0), EC 2.3.1.-
   Lauroyl-KDO2-lipid IV(A) + Myristoyl-ACP → ACP + kdo2-lipid a  (cytosol)
   Genes: unknown gene
   Note: PROTEIN_ASSOCIATION:Unknown;KEGG_RID:R05075;PROTEIN_CLASS:2.3.1.-

10. UDP-2,3-bis(3-hydroxytetradecanoyl)glucosamine diphosphatase (rxn03130_c0), EC 3.6.1.54
   H2O + UDP-2,3-bis(3-hydroxytetradecanoyl)glucosamine → UMP + Lipid X  (cytosol)
   Genes: unknown gene
   Note: PROTEIN_ASSOCIATION:Unknown;KEGG_RID:R04549;PROTEIN_CLASS:3.6.1.-

11. 2-Dehydro-3-deoxy-D-octonate-8-phosphate (rxn02331_c0), EC 2.5.1.55, 4.1.2.16
   H2O + Phosphoenolpyruvate + D-Arabinose5-phosphate → H+ + Phosphate + 3-Deoxy-D-manno-octulosonate8-phosphate  (cytosol)
   Genes: smc01027
   Note: PROTEIN_ASSOCIATION:kdsA;KEGG_RID:R03254;PROTEIN_CLASS:2.5.1.55

12. 3-Deoxy-D-manno-octulosonate-8-phosphate 8-phosphohydrolase (rxn02404_c0), EC 3.1.3.45
   H2O + 3-Deoxy-D-manno-octulosonate8-phosphate → H+ + Phosphate + KDO  (cytosol)
   Genes: unknown gene
   Note: PROTEIN_ASSOCIATION:Unknown;KEGG_RID:R03350;PROTEIN_CLASS:3.1.3.45

13. CTP:3-deoxy-D-manno-octulosonate cytidylyltransferase (rxn02405_c0), EC 2.7.7.38
   CTP + KDO → PPi + CMP-KDO  (cytosol)
   Genes: smc02898
   Note: PROTEIN_ASSOCIATION:kdsB;KEGG_RID:R03351;PROTEIN_CLASS:2.7.7.38

14. sedoheptulose 7-phosphate isomerase (rxn03917_c0), EC 5.3.1.28
   Sedoheptulose7-phosphate → D-Glycero-D-manno-heptose7-phosphate  (cytosol)
   Genes: unknown gene
   Note: PROTEIN_ASSOCIATION:Unknown;KEGG_RID:R05645;PROTEIN_CLASS:5.-.-.-

15. D-glycero-D-manno-heptose 7-phosphate kinase (rxn03918_c0), EC 2.7.1.167
   ATP + D-Glycero-D-manno-heptose7-phosphate → ADP + D-Glycero-D-manno-heptose1-7-bisphosphate  (cytosol)
   Genes: unknown gene
   Note: PROTEIN_ASSOCIATION:Unknown;KEGG_RID:R05646;PROTEIN_CLASS:2.7.-.-

16. D-glycero-D-manno-heptose 1,7-bisphosphate phosphatase (rxn03919_c0), EC 3.1.3.82
   H2O + D-Glycero-D-manno-heptose1-7-bisphosphate → H+ + Phosphate + D-Glycero-D-manno-heptose1-phosphate  (cytosol)
   Genes: unknown gene
   Note: PROTEIN_ASSOCIATION:Unknown;KEGG_RID:R05647;PROTEIN_CLASS:3.1.-.-

17. D-glycero-D-manno-hepose 1-phosphate adenyltransferase (rxn03916_c0), EC 2.7.7.70
   ATP + D-Glycero-D-manno-heptose1-phosphate → PPi + ADP-D-glycero-D-manno-heptose  (cytosol)
   Genes: unknown gene
   Note: PROTEIN_ASSOCIATION:Unknown;KEGG_RID:R05644;PROTEIN_CLASS:2.7.-.-

18. ADP-D-glycero-D-manno-heptose 6-epimerase (rxn03511_c0), EC 5.1.3.20
   ADP-D-glycero-D-manno-heptose → ADP-L-glycero-D-manno-heptose  (cytosol)
   Genes: unknown gene
   Note: PROTEIN_ASSOCIATION:Unknown;KEGG_RID:R05176;PROTEIN_CLASS:5.1.3.20

Genes: smc02091, smc01027, smc02089, smc04268, smc02898, smc01875, smc00892, smc02093